One subsystem of AGORA2 Salmonella enterica subsp enterica serovar Enteritidis str 561362 1 1, a genome-scale metabolic model of Salmonella enterica subsp enterica serovar Enteritidis str 561362 1 1, version 2.01: 3 reactions and 2 genes.

1. nitric oxide dioxygenase, EC 1.14.12.17
   NADH + 2 Nitric oxide + 2 O2 → H+ + NAD+ + 2 Nitrate  (cytosol)
   Genes: 984217.3.1670_88.peg

2. nitric oxide dioxygenase, EC 1.14.12.17
   NADPH + 2 Nitric oxide + 2 O2 → H+ + NADP+ + 2 Nitrate  (cytosol)
   Genes: 984217.3.1670_88.peg

3. Ureidoglycolate hydrolase, EC 3.5.3.19
   H2O + 2 H+ + (-)-Ureidoglycolate → CO2 + glyoxylate + 2 Ammonium  (cytosol)
   Genes: SEEE6211_RS45275

Genes: 984217.3.1670_88.peg, SEEE6211_RS45275

Subsystem: Nitrogen metabolism